A KEGG organism pathway
Organism: Burkholderia sp. PAMC 28687 (Prokaryotes > Bacteria > Betaproteobacteria > Burkholderia)
Derived from the reference map by orthology, which does not show that the pathway is active here.

Reactions:
Furfural => 2-Furoate. Furfural + H2O + Oxygen <=> 2-Furoate + Hydrogen peroxide (R10212). Catalysed by 5-(hydroxymethyl)furfural/furfural oxidase: AX768_20745, AX768_27875.
2-Furoate => 2-Furoyl-CoA. ATP + 2-Furoate + CoA <=> AMP + Diphosphate + 2-Furoyl-CoA (R02986, EC 6.2.1.31). Catalysed by 2-furoate---CoA ligase: AX768_27885.
2-Furoyl-CoA => S-(5-Hydroxy-2-furoyl)-CoA. 2-Furoyl-CoA + Acceptor + H2O <=> S-(5-Hydroxy-2-furoyl)-CoA + Reduced acceptor (R02987, EC 1.3.99.8). Catalysed by 2-furoyl-CoA dehydrogenase large subunit: AX768_27900; 2-furoyl-CoA dehydrogenase FAD binding subunit: AX768_27895; 2-furoyl-CoA dehydrogenase 2Fe-2S iron sulfur subunit: AX768_27890.
2-Oxoglutaryl-CoA => 2-Oxoglutarate. 2-Oxoglutaryl-CoA + H2O <=> 2-Oxoglutarate + CoA (R10210). Catalysed by 2-oxoglutaroyl-CoA hydrolase: AX768_27880.
5-Hydroxymethyl-2-furaldehyde => 2,5-Furandicarboxylate. 5-Hydroxymethyl-2-furaldehyde + 3 Oxygen + 2 H2O <=> 2,5-Furandicarboxylate + 3 Hydrogen peroxide (R10858, EC 1.1.3.47). Catalysed by 5-(hydroxymethyl)furfural/furfural oxidase: AX768_20745, AX768_27875.
2,5-Furandicarboxylate => 2-Furoate. 2,5-Furandicarboxylate <=> 2-Furoate + CO2 (R10213). Catalysed by 2,5-furandicarboxylate decarboxylase 1: AX768_27910; 2,5-furandicarboxylate decarboxylase 2: AX768_27905.

Name of this pathway: Furfural degradation - Burkholderia sp. PAMC 28687
KEGG pathway bui00365
Class: Metabolism > Xenobiotics biodegradation and metabolism
